AGORA2 Escherichia coli DEC2B: Tyrosine metabolism
Organism: Escherichia coli DEC2B
10 reactions and 24 genes.

1. 3, 4-Dihydroxyphenylethyleneglycol:NAD+ Oxidoreductase, EC 1.1.1.1
   3,4-Dihydroxymandelaldehyde + H+ + NADH <-> 3,4-Dihydroxyphenylethyleneglycol + NAD+  (cytosol)
   Genes: WP_012578983.1 or BC68_RS00330 or BC68_RS02820 or BC68_RS16580 or BC68_RS21430 or BC68_RS15615 or BC68_RS20000 or WP_000645206.1 or WP_001058802.1 or BC68_RS04565 or WP_000234753.1
   Rhea 31150; KEGG R04880; MetaNetX MNXR94833

2. Arogenate dehydrogenase (NAD+), EC 1.3.1.43
   L-Arogenate + NAD+ <-> CO2 + NADH + L-tyrosine  (cytosol)
   Genes: 868139.3.3099_10_23.peg
   MetaNetX MNXR7251

3. 2-iminoacetate synthase
   S-Adenosyl-L-methionine + NADPH + L-tyrosine <-> 5-Deoxyadenosine + H+ + Iminoglycine + L-methionine + NADP+ + p-Cresol  (cytosol)
   Genes: 868139.3.4667.peg

4. Tyrosine Transaminase, EC 2.6.1.1, 2.6.1.5, 2.6.1.57, 2.6.1.9
   2-Oxoglutarate + L-tyrosine <-> 3-(4-hydroxyphenyl)pyruvate + L-glutamate  (cytosol)
   Genes: 868139.3.1107_16_21.peg or 868139.3.1107_16_21.peg or 868139.3.1697_21.peg or 868139.3.2398_20.peg or 868139.3.3152_21.peg or 868139.3.3153_21.peg or 868139.3.4775_16.peg
   KEGG R00734; MetaNetX MNXR105000

5. 4-Hydroxyphenylpyruvate:Oxygen Oxidoreductase, EC 1.13.11.27
   3-(4-hydroxyphenyl)pyruvate + O2 -> CO2 + homogentisate  (cytosol)
   Genes: BC68_RS00650 or BC68_RS00650
   Rhea 16192; KEGG R02521; MetaNetX MNXR94843

6. 4-Hydroxyphenylpyruvate:oxygen oxidoreductase (decarboxylating)
   2 3-(4-hydroxyphenyl)pyruvate + O2 -> 2 4-hydroxyphenylacetate + 2 CO2  (cytosol)
   Genes: WP_000815375.1

7. 3-Maleylpyruvate cis-trans-isomerase
   Maleylpyruvate <-> 3-Fumarylpyruvate  (cytosol)
   Genes: WP_000861331.1

8. prephenate dehydrogenase, EC 1.3.1.12
   NAD+ + Prephenate -> 3-(4-hydroxyphenyl)pyruvate + CO2 + NADH  (cytosol)
   Genes: 868139.3.3099_10_23.peg
   MetaNetX MNXR4402

9. PrephenateNADP+ oxidoreductase(decarboxylating), EC 1.3.1.13
   NADP+ + Prephenate -> 3-(4-hydroxyphenyl)pyruvate + CO2 + NADPH  (cytosol)
   Genes: BC68_RS09495
   MetaNetX MNXR4403

10. ATP:[protein]-L-tyrosine O-phosphotransferase (receptor-type)
   ATP + H+ + Protein tyrosine <-> Protein Tyrosine Phosphate + ADP  (cytosol)
   Genes: WP_000105780.1